Drug metabolism - cytochrome P450 in Gardnerella vaginalis
Subsystem of 2702.95 (emmamglass/Gardnerella_Pangenome), a genome-scale metabolic model of Gardnerella vaginalis. It holds 4 reactions and 4 genes.
The model file names no subsystems; reactions are grouped by the subsystem or pathway that their identifiers have in BiGG, VMH, KEGG or MetaCyc, so a group may be only a fragment of its pathway.
Identifiers like abs:AZOBR_p1130155 are KEGG genes, often of other species, which seem to stand in for this genome's matching genes.

- Aldophosphamide + GSH <-> 4-Glutathionyl cyclophosphamide + H2O in the cytosol. 4-Glutathionyl Cyclophosphamide Hydrolase (EC 2.5.1.18), encoded by abs:AZOBR_p1130155.
- 2-Phenyl-1,3-propanediol monocarbamate + NAD <-> 3-Carbamoyl-2-phenylpropionaldehyde + NADH + H+ in the cytosol. 2-phenyl-1,3-propanediol monocarbamate:NAD+ oxidoreductase (EC 1.1.1.1), encoded by std:SPPN_10495 or hya:HY04AAS1_1631 or gvg:HMPREF0421_20841.
- 4-Hydroxy-5-phenyltetrahydro-1,3-oxazin-2-one + NAD -> 5-Phenyl-1,3-oxazinane-2,4-dione + NADH + H+ in the cytosol. 4-hydroxy-5-phenyltetrahydro-1,3-oxazin-2-one:NAD+ oxidoreductase (EC 1.1.1.1), encoded by std:SPPN_10495 or hya:HY04AAS1_1631 or gvg:HMPREF0421_20841.
- NADH + H+ + Aldophosphamide <-> Alcophosphamide + NAD in the cytosol. alcophosphamide:NAD+ oxidoreductase (EC 1.1.1.1), encoded by std:SPPN_10495 or hya:HY04AAS1_1631 or gvg:HMPREF0421_20841.

Genes: abs:AZOBR_p1130155, std:SPPN_10495, hya:HY04AAS1_1631, gvg:HMPREF0421_20841